Thiamine metabolism - Burkholderia pseudomallei MSHR511
KEGG pathway bpsm00730
Organism: Burkholderia pseudomallei MSHR511 (Prokaryotes > Bacteria > Betaproteobacteria > Burkholderia)
Projected from a reference pathway through KEGG orthologs, so not all of it need apply to this organism.
Class: Metabolism > Metabolism of cofactors and vitamins

Thiamine salvage pathway, HMP/HET => TMP (module M00899, complete in this genome):
Step 1: 5-(2-Hydroxyethyl)-4-methylthiazole => 4-Methyl-5-(2-phosphooxyethyl)thiazole. ATP + 5-(2-Hydroxyethyl)-4-methylthiazole <=> ADP + 4-Methyl-5-(2-phosphooxyethyl)thiazole (R04448, EC 2.7.1.50). Catalysed by hydroxyethylthiazole kinase: BBQ_5035.
Step 2: New starting compound: 4-Amino-5-hydroxymethyl-2-methylpyrimidine => 4-Amino-2-methyl-5-(phosphooxymethyl)pyrimidine. ATP + 4-Amino-5-hydroxymethyl-2-methylpyrimidine <=> ADP + 4-Amino-2-methyl-5-(phosphooxymethyl)pyrimidine (R03471, EC 2.7.1.49). Catalysed by hydroxymethylpyrimidine/phosphomethylpyrimidine kinase: thiD (BBQ_5067), thiD (BBQ_1155), BBQ_617.
Step 3: 4-Amino-2-methyl-5-(phosphooxymethyl)pyrimidine => 4-Amino-5-hydroxymethyl-2-methylpyrimidine diphosphate. ATP + 4-Amino-2-methyl-5-(phosphooxymethyl)pyrimidine <=> ADP + 4-Amino-5-hydroxymethyl-2-methylpyrimidine diphosphate (R04509, EC 2.7.4.7). Catalysed by hydroxymethylpyrimidine/phosphomethylpyrimidine kinase: thiD, BBQ_617.
Step 4: 4-Amino-5-hydroxymethyl-2-methylpyrimidine diphosphate + 4-Methyl-5-(2-phosphooxyethyl)thiazole => Thiamin monophosphate. 4-Amino-5-hydroxymethyl-2-methylpyrimidine diphosphate + 4-Methyl-5-(2-phosphooxyethyl)thiazole <=> Diphosphate + Thiamin monophosphate (R03223, EC 2.5.1.3). Catalysed by thiamine-phosphate pyrophosphorylase: thiE (BBQ_143), BBQ_4337.

Thiamine biosynthesis, prokaryotes, AIR (+ DXP/glycine) => TMP/TPP (module M00895, partly present):
Step 1: Sulfur-carrier protein => Adenylyl-[sulfur-carrier protein]. Reaction R07459. No gene is listed for this step.
Step 2: Adenylyl-[sulfur-carrier protein] => Thiocarboxy-[sulfur-carrier protein]. Reaction R07461. No gene is listed for this step.
Step 3: New starting compound: Glycine => Iminoglycine. Glycine + Oxygen <=> Iminoglycine + Hydrogen peroxide (R07463, EC 1.4.3.19). Catalysed by glycine oxidase: BBQ_140.
Step 4: 1-Deoxy-D-xylulose 5-phosphate + Iminoglycine + Thiocarboxy-[sulfur-carrier protein] => 2-[(2R,5Z)-2-Carboxy-4-methylthiazol-5(2H)-ylidene]ethyl phosphate. 1-Deoxy-D-xylulose 5-phosphate + Iminoglycine + Thiocarboxy-[sulfur-carrier protein] <=> 2-[(2R,5Z)-2-Carboxy-4-methylthiazol-5(2H)-ylidene]ethyl phosphate + Sulfur-carrier protein + 2 H2O (R10247, EC 2.8.1.10). Catalysed by thiazole synthase: BBQ_142.
Step 5: 2-[(2R,5Z)-2-Carboxy-4-methylthiazol-5(2H)-ylidene]ethyl phosphate => 2-(2-Carboxy-4-methylthiazol-5-yl)ethyl phosphate. Reaction R09977. No gene is listed for this step.
Step 6: New starting compound: Aminoimidazole ribotide => 4-Amino-2-methyl-5-(phosphooxymethyl)pyrimidine. Aminoimidazole ribotide + S-Adenosyl-L-methionine <=> 4-Amino-2-methyl-5-(phosphooxymethyl)pyrimidine + 5'-Deoxyadenosine + L-Methionine + Formate + CO (R03472, EC 4.1.99.17). Catalysed by phosphomethylpyrimidine synthase: thiC (BBQ_2160).
Step 7: 4-Amino-2-methyl-5-(phosphooxymethyl)pyrimidine => 4-Amino-5-hydroxymethyl-2-methylpyrimidine diphosphate. Reaction R04509 (thiD, BBQ_617), as in step 3 of module M00899.
Step 8: 4-Amino-5-hydroxymethyl-2-methylpyrimidine diphosphate + 2-(2-Carboxy-4-methylthiazol-5-yl)ethyl phosphate => Thiamin monophosphate. 4-Amino-5-hydroxymethyl-2-methylpyrimidine diphosphate + 2-(2-Carboxy-4-methylthiazol-5-yl)ethyl phosphate <=> Thiamin monophosphate + Diphosphate + CO2 (R10712, EC 2.5.1.3). Catalysed by thiamine-phosphate pyrophosphorylase: thiE, BBQ_4337.
Step 9: Thiamin monophosphate => Thiamin diphosphate. ATP + Thiamin monophosphate <=> ADP + Thiamin diphosphate (R00617, EC 2.7.4.16). Catalysed by thiamine-monophosphate kinase: thiL (BBQ_345).

Further reactions:
* Thiamin monophosphate => Thiamine. Thiamin monophosphate + H2O <=> Thiamine + Orthophosphate (R02135, EC 3.1.3.1, 3.1.3.100). Catalysed by alkaline phosphatase: BBQ_3048, BBQ_3049; ribosome biogenesis GTPase / thiamine phosphate phosphatase: rsgA (BBQ_819).
* Thiamin diphosphate => Thiamin monophosphate. Thiamin diphosphate + H2O <=> Thiamin monophosphate + Orthophosphate (R00615, EC 3.6.1.-). Catalysed by ribosome biogenesis GTPase / thiamine phosphate phosphatase: rsgA.
* Thiamin diphosphate => Thiamin triphosphate. Thiamin diphosphate + ADP <=> Thiamin triphosphate + AMP (R11319, EC 2.7.4.3). Catalysed by adenylate kinase: adk (BBQ_2573).
* Thiamine => 5-(2-Hydroxyethyl)-4-methylthiazole. Thiamine + Pyridine <=> Heteropyrithiamine + 5-(2-Hydroxyethyl)-4-methylthiazole (R02863, EC 2.5.1.2). Catalysed by thiamine pyridinylase: BBQ_5068.
* D-Glyceraldehyde 3-phosphate + Pyruvate => 1-Deoxy-D-xylulose 5-phosphate. Pyruvate + D-Glyceraldehyde 3-phosphate <=> 1-Deoxy-D-xylulose 5-phosphate + CO2 (R05636, EC 2.2.1.7). Catalysed by 1-deoxy-D-xylulose-5-phosphate synthase: dxs (BBQ_4374).
* [Enzyme]-cysteine + L-Cysteine => [Enzyme]-S-sulfanylcysteine. [Enzyme]-cysteine + L-Cysteine <=> [Enzyme]-S-sulfanylcysteine + L-Alanine (R07460, EC 2.8.1.7). Catalysed by cysteine desulfurase: BBQ_3990, iscS (BBQ_1024).

Modules complete in this genome:
* Thiamine salvage pathway, HMP/HET => TMP (M00899)
